AGORA2 Campylobacter jejuni subsp jejuni 1997 7: Aminosugar metabolism
Organism: Campylobacter jejuni subsp jejuni 1997 7
11 reactions and 15 genes.

1. N-Acetylneuraminate 9-Phosphate Pyruvate-Lyase (Pyruvate-Phosphorylating) (ACNAM9PL), EC 2.5.1.57
   N-acetyl-D-mannosamine 6-phosphate(2-) + H2O + Phosphoenolpyruvate => N-Acetylneuraminate 9-phosphate + phosphate  (cytosol)
   Genes: WP_002852836.1

2. UDPglucosamine 4-epimerase (G4E)
   UDP-glucosamine <=> UDP-galactosamine  (cytosol)
   Genes: WP_002893768.1 or CJE21_RS07400 or CJE21_RS00170

3. Glutamine-Fructose-6-Phosphate Transaminase (GF6PTA), EC 2.6.1.16
   D-Fructose 6-phosphate + L-glutamine => D-Glucosamine 6-phosphate + L-glutamate  (cytosol)
   Genes: 889223.3.358.peg

4. UDP-N-Acetylglucosamine Diphosphorylase (UAGDP), EC 2.7.7.23
   N-Acetyl-D-glucosamine 1-phosphate + H+ + UTP => Diphosphate + UDP-N-acetyl-alpha-D-glucosamine(2-)  (cytosol)
   Genes: 889223.3.1083_5_4.peg

5. UDP-N-acetylglucosamine 2-epimerase (UAG2E), EC 5.1.3.14
   UDP-N-acetyl-alpha-D-glucosamine(2-) <=> UDP-N-acetyl-D-mannosamine  (cytosol)
   Genes: WP_002894654.1 or CJE21_RS07350

6. UDP-N-acetyl-D-glucosamine 2-epimerase (Hydrolysis) (UAG2EMA), EC 3.2.1.183, 5.1.3.14, 5.1.3.7
   H2O + UDP-N-acetyl-alpha-D-glucosamine(2-) <=> N-acetyl-D-mannosamine + H+ + UDP  (cytosol)
   Genes: CJE21_RS07350 or WP_002894654.1

7. N-acetylneuraminate synthase (ACNAMS), EC 2.5.1.56, 4.1.3.19
   N-acetyl-D-mannosamine + H2O + Phosphoenolpyruvate => N-acetylneuraminate + phosphate  (cytosol)
   Genes: (WP_002894656.1 or CJE21_RS07355) or WP_002852836.1

8. CMP Sialic Acid Synthase (CMPSAS), EC 2.7.7.43
   N-acetylneuraminate + CTP => CMP-N-acetyl-beta-neuraminate(2-) + Diphosphate  (cytosol)
   Genes: CJE21_RS07345

9. UDP-N-Acetylglucosamine 4-Epimerase (UAG4E), EC 5.1.3.7
   UDP-N-acetyl-alpha-D-glucosamine(2-) <=> UDP-N-acetyl-D-galactosamine(2-)  (cytosol)
   Genes: CJE21_RS07400 or WP_002893768.1 or CJE21_RS00170

10. UDP-N-acetylglucosamine acyltransferase (UAGAAT), EC 2.3.1.129
   (R)-3-Hydroxytetradecanoyl-[acyl-carrier protein] + UDP-N-acetyl-alpha-D-glucosamine(2-) <=> acyl carrier protein + UDP-3-O-(3-hydroxytetradecanoyl)-N-acetylglucosamine  (cytosol)
   Genes: WP_002857291.1 or CJE21_RS01605

11. UDP-N-acetylglucosamine 1-carboxyvinyltransferase (EC 2.5.1.7) (UAGCVT_r)
   Phosphoenolpyruvate + UDP-N-acetyl-alpha-D-glucosamine(2-) <=> phosphate + UDP-N-acetyl-3-O-(1-carboxyvinyl)-D-glucosamine  (cytosol)
   Genes: WP_002894936.1 or CJE21_RS03060

Genes: WP_002852836.1, WP_002894656.1, CJE21_RS07355, CJE21_RS07345, WP_002893768.1, CJE21_RS07400, CJE21_RS00170, 889223.3.358.peg, WP_002894654.1, CJE21_RS07350, WP_002857291.1, CJE21_RS01605, WP_002894936.1, CJE21_RS03060, 889223.3.1083_5_4.peg